Lactobacillus agilis strain UMNLA4 (Tjmoutinho/Lactobacillus): Reactions with no subsystem (part 2 of 2)
Organism: Ligilactobacillus agilis
273 reactions and 205 genes.

139. thiomorpholine-3-carboxylate:NADP+ 5,6-oxidoreductase, EC 1.5.1.25
   NADP + Thiomorpholine 3-carboxylate <-> NADPH + H+ + 3,4-Dehydrothiomorpholine-3-carboxylate  (cytosol)
   Genes: 1601_._18_._peg_._1040

140. thiomorpholine-3-carboxylate:NAD+ 5,6-oxidoreductase, EC 1.5.1.25
   NAD + Thiomorpholine 3-carboxylate <-> NADH + H+ + 3,4-Dehydrothiomorpholine-3-carboxylate  (cytosol)
   Genes: 1601_._18_._peg_._1040

141. quinone reductase, EC 1.6.5.2, 1.6.5.3
   NADH + H+ + 2-Demethylmenaquinone 8 <-> NAD + 2-Demethylmenaquinol 8  (cytosol)
   Genes: 1601_._18_._peg_._1656 or 1601_._18_._peg_._1789 or 1601_._18_._peg_._1936

142. rxn03185, EC 2.4.99.8
   CMP-N-acetylneuraminate + GD1a <-> CMP + H+ + GT1b  (cytosol)
   Genes: 1601_._18_._peg_._237

143. rxn02687, EC 1.1.1.379, 1.2.1.-
   NAD + (R)-Mandelate <-> NADH + H+ + Benzoylformate  (cytosol)
   Genes: 1601_._18_._peg_._249

144. ATP:sedoheptulose 1-phosphotransferase, EC 2.7.1.3
   ATP + Volemulose <-> ADP + Sedoheptulose 1-phosphate  (cytosol)
   Genes: 1601_._18_._peg_._1065

145. reduced-riboflavin:NAD+ oxidoreductase, EC 1.5.1.30, 1.5.1.41
   NADH + 2 H+ + Riboflavin <-> NAD + Reduced riboflavin  (cytosol)
   Genes: 1601_._18_._peg_._240

146. 2-Acetolactate carboxy-lyase, EC 4.1.1.5
   H+ + ALCTT -> CO2 + ACTN  (cytosol)
   Genes: 1601_._18_._peg_._596

147. NAD kinase (dTTP), EC 2.7.1.23
   NAD + TTP <-> NADP + H+ + dTDP  (cytosol)
   Genes: 1601_._18_._peg_._436

148. methionyl aminopeptidase
   H2O + gly-pro-L -> Glycine + L-Proline  (cytosol)
   Genes: 1601_._18_._peg_._941 or 1601_._18_._peg_._244

149. lactate oxidation, EC 1.1.2.3
   L-Lactate + Ubiquinone-8 -> Pyruvate + Ubiquinol-8  (cytosol)
   Genes: 1601_._18_._peg_._1333 or 1601_._18_._peg_._1481

150. 2-Acetolactate pyruvate-lyase (carboxylating), EC 2.2.1.6
   TPP + ALCTT <-> Pyruvate + 2-Hydroxyethyl-ThPP  (cytosol)
   Genes: 1601_._18_._peg_._597

151. isopentadecanoyl-Diacylglycerol kinase, EC 2.7.1.107
   ATP + 1,2-Diisopentadecanoyl-sn-glycerol <-> ADP + 1,2-diisopentadecanoyl-sn-glycerol 3-phosphate  (cytosol)
   Genes: 1601_._18_._peg_._1432

152. isopentadecanoyl-phosphatidate cytidylyltransferase, EC 2.7.7.41
   CTP + 1,2-diisopentadecanoyl-sn-glycerol 3-phosphate <-> PPi + H+ + CDP-1,2-diisopentadecanoylglycerol  (cytosol)
   Genes: 1601_._18_._peg_._1368

153. isopentadecanoyl-CDPdiacylglycerol:sn-glycerol-3-phosphate 3-phosphatidyltransferase, EC 2.7.8.5
   Glycerol-3-phosphate + CDP-1,2-diisopentadecanoylglycerol <-> CMP + Diisopentadecanoylphosphatidylglycerophosphate  (cytosol)
   Genes: 1601_._18_._peg_._1704

154. Biuret amidohydrolase, EC 3.5.1.84
   H2O + H+ + Biuret <-> CO2 + NH3 + Urea  (cytosol)
   Genes: 1601_._18_._peg_._1212 or 1601_._18_._peg_._2119

155. diacylglycerol kinase (n-C18:1), EC 2.7.1.107
   ATP + 1,2-Diacyl-sn-glycerol dioctadec-11-enoyl <-> ADP + 1,2-dioctadec-11-enoyl-sn-glycerol 3-phosphate  (cytosol)
   Genes: 1601_._18_._peg_._1432

156. CDP-diacylglycerol synthetase (n-C18:1), EC 2.7.7.41
   CTP + 1,2-dioctadec-11-enoyl-sn-glycerol 3-phosphate <-> PPi + H+ + CDP-1,2-dioctadec-11-enoylglycerol  (cytosol)
   Genes: 1601_._18_._peg_._1368

157. Phosphatidylglycerol synthase (n-C18:1), EC 2.7.8.5
   Glycerol-3-phosphate + CDP-1,2-dioctadec-11-enoylglycerol <-> CMP + Phosphatidylglycerophosphate dioctadec-11-enoyl  (cytosol)
   Genes: 1601_._18_._peg_._1704

158. diacylglycerol kinase (n-C16:0), EC 2.7.1.107
   ATP + 1,2-Diacyl-sn-glycerol dihexadecanoyl <-> ADP + 1,2-dihexadecanoyl-sn-glycerol 3-phosphate  (cytosol)
   Genes: 1601_._18_._peg_._1432

159. CDP-diacylglycerol synthetase (n-C16:0), EC 2.7.7.41
   CTP + 1,2-dihexadecanoyl-sn-glycerol 3-phosphate <-> PPi + H+ + CDP-1,2-dihexadecanoylglycerol  (cytosol)
   Genes: 1601_._18_._peg_._1368

160. Phosphatidylglycerol synthase (n-C16:0), EC 2.7.8.5
   Glycerol-3-phosphate + CDP-1,2-dihexadecanoylglycerol <-> CMP + Phosphatidylglycerophosphate dihexadecanoyl  (cytosol)
   Genes: 1601_._18_._peg_._1704

161. isopentadecanoyl-lipoteichoic acid synthesis (n=24), unlinked, D-alanine substituted
   24 ATP + 24 D-Alanine + Isopentadecanoyllipoteichoic acid (n=24), linked, unsubstituted -> 24 PPi + 24 AMP + 48 H+ + Isopentadecanoyllipoteichoic acid (n=24), linked, D-alanine substituted  (cytosol)
   Genes: 1601_._18_._peg_._1713

162. 14-methyl-trans-pentadec-2-enoyl-ACP:NAD+ oxidoreductase (A-specific), EC 1.3.1.0
   NADH + H+ + 14-methyl-trans-pentadec-2-enoyl-ACP -> NAD + 14-methyl-pentadecanoyl-ACP  (cytosol)
   Genes: 1601_._18_._peg_._1690

163. Undecaprenyl-diphospho-N-acetylmuramoyl-(N-acetylglucosamine)-, EC 6.3.1.2
   ATP + NH3 + Undecaprenyl-diphospho-N-acetylmuramoyl-(N-acetylglucosamine)-L-alanyl-D-glutamyl-L-lysyl-D-alanyl-D-alanine -> ADP + Phosphate + H+ + Undecaprenyl-diphospho-N-acetylmuramoyl-(N-acetylglucosamine)-L-alanyl-D-glutaminyl-L-lysyl-D-alanyl-D-alanine  (cytosol)
   Genes: 1601_._18_._peg_._524

164. 10-methyl-trans-undec-2-enoyl-ACP:NAD+ oxidoreductase (A-specific), EC 1.3.1.0
   NADH + H+ + 10-methyl-trans-undec-2-enoyl-ACP -> NAD + 10-methyl-undecanoyl-ACP  (cytosol)
   Genes: 1601_._18_._peg_._1690

165. 10-methyl-undecanoyl-ACP:malonyl-[acyl-carrier-protein] C-acyltransferase (decarboxylating), EC 2.3.1.0
   Malonyl-acyl-carrierprotein- + 10-methyl-undecanoyl-ACP -> CO2 + ACP + 12-methyl-3-oxo-tridecanoyl-ACP  (cytosol)
   Genes: (1601_._18_._peg_._1680 or 1601_._18_._peg_._1735) and 1601_._18_._peg_._1684

166. 6-methyl-trans-hept-2-enoyl-ACP:NAD+ oxidoreductase (A-specific), EC 1.3.1.0
   NADH + H+ + 6-methyl-trans-hept-2-enoyl-ACP -> NAD + 6-methyl-heptanoyl-ACP  (cytosol)
   Genes: 1601_._18_._peg_._1690

167. 6-methyl-heptanoyl-ACP:malonyl-[acyl-carrier-protein] C-acyltransferase (decarboxylating), EC 2.3.1.0
   Malonyl-acyl-carrierprotein- + 6-methyl-heptanoyl-ACP -> CO2 + ACP + 8-methyl-3-oxo-nonanoyl-ACP  (cytosol)
   Genes: (1601_._18_._peg_._1680 or 1601_._18_._peg_._1735) and 1601_._18_._peg_._1684

168. guanylate kinase (GMP:dATP)
   H+ + dATP + GMP <-> GDP + dADP  (cytosol)
   Genes: 1601_._18_._peg_._522

169. rxn03282, EC 1.1.1.1
   NAD + 5beta-Cholestane-3alpha,7alpha,26-triol <-> NADH + H+ + 3alpha,7alpha-Dihydroxy-5beta-cholestan-26-al  (cytosol)
   Genes: 1601_._18_._peg_._1467 or 1601_._18_._peg_._802 or 1601_._18_._peg_._873

170. Isomaltose 6-alpha-D-glucanohydrolase, EC 3.2.1.10
   H2O + Brachiose -> 2 D-Glucose  (cytosol)
   Genes: 1601_._18_._peg_._661

171. RNA transcription
   -> RNA transcription  (cytosol)
   Genes: 1601_._18_._peg_._1362 and 1601_._18_._peg_._1817 and 1601_._18_._peg_._1818 and 1601_._18_._peg_._1895 and 1601_._18_._peg_._355 and 1601_._18_._peg_._505 and 1601_._18_._peg_._764 and 1601_._18_._peg_._797 and 1601_._18_._peg_._798

172. N-Methylhexanamide amidohydrolase, EC 3.5.1.39
   H2O + N-Methylhexanamide <-> Methanamine + Hexanoate  (cytosol)
   Genes: 1601_._18_._peg_._1705

173. alpha-D-Hexose 1-phosphate 1,6-phosphomutase, EC 5.4.2.2
   alpha-D-Hexose 1-phosphate <-> alpha-D-Hexose 6-phosphate  (cytosol)
   Genes: 1601_._18_._peg_._663

174. Acetyl-CoA:maltose O-acetyltransferase, EC 2.3.1.79
   Acetyl-CoA + Maltose -> CoA + Acetyl-maltose  (cytosol)
   Genes: 1601_._18_._peg_._426

175. isotetradecanoyl-lipoteichoic acid synthesis (n=24), unlinked, D-alanine substituted
   24 ATP + 24 D-Alanine + Isotetradecanoyllipoteichoic acid (n=24), linked, unsubstituted -> 24 PPi + 24 AMP + 48 H+ + Isotetradecanoyllipoteichoic acid (n=24), linked, D-alanine substituted  (cytosol)
   Genes: 1601_._18_._peg_._1713

176. aminopeptidase, EC 3.4.13.18
   H2O + Ala-Leu -> L-Alanine + L-Leucine  (cytosol)
   Genes: 1601_._18_._peg_._941 or 1601_._18_._peg_._244

177. Secondary_alcohol:NAD+ oxidoreductase, EC 1.1.1.1
   NAD + Secondary alcohol <-> NADH + H+ + Ketone  (cytosol)
   Genes: 1601_._18_._peg_._1467 or 1601_._18_._peg_._802 or 1601_._18_._peg_._873

178. Protein biosynthesis
   -> Protein biosynthesis  (cytosol)
   Genes: (1601_._18_._peg_._1458 or 1601_._18_._peg_._536) and 1601_._18_._peg_._1060 and 1601_._18_._peg_._1089 and 1601_._18_._peg_._1095 and 1601_._18_._peg_._1197 and 1601_._18_._peg_._1297 and 1601_._18_._peg_._1319 and 1601_._18_._peg_._1320 and 1601_._18_._peg_._1326 and 1601_._18_._peg_._1436 and 1601_._18_._peg_._1462 and 1601_._18_._peg_._1463 and 1601_._18_._peg_._1497 and 1601_._18_._peg_._1596 and 1601_._18_._peg_._1597 and 1601_._18_._peg_._1618 and 1601_._18_._peg_._1808 and 1601_._18_._peg_._1852 and 1601_._18_._peg_._1854 and 1601_._18_._peg_._1855 and 1601_._18_._peg_._1865 and 1601_._18_._peg_._1879 and 1601_._18_._peg_._1896 and 1601_._18_._peg_._1903 and 1601_._18_._peg_._1905 and 1601_._18_._peg_._2240 and 1601_._18_._peg_._2241 and 1601_._18_._peg_._226 and 1601_._18_._peg_._246 and 1601_._18_._peg_._248 and 1601_._18_._peg_._265 and 1601_._18_._peg_._266 and 1601_._18_._peg_._276 and 1601_._18_._peg_._357 and 1601_._18_._peg_._358 and 1601_._18_._peg_._496 and 1601_._18_._peg_._500 and 1601_._18_._peg_._511 and 1601_._18_._peg_._518 and 1601_._18_._peg_._550 and 1601_._18_._peg_._551 and 1601_._18_._peg_._552 and 1601_._18_._peg_._572 and 1601_._18_._peg_._593 and 1601_._18_._peg_._734 and 1601_._18_._peg_._737 and 1601_._18_._peg_._754 and 1601_._18_._peg_._755 and 1601_._18_._peg_._763 and 1601_._18_._peg_._765 and 1601_._18_._peg_._766 and 1601_._18_._peg_._767 and 1601_._18_._peg_._772 and 1601_._18_._peg_._773 and 1601_._18_._peg_._774 and 1601_._18_._peg_._775 and 1601_._18_._peg_._776 and 1601_._18_._peg_._777 and 1601_._18_._peg_._778 and 1601_._18_._peg_._779 and 1601_._18_._peg_._780 and 1601_._18_._peg_._781 and 1601_._18_._peg_._782 and 1601_._18_._peg_._783 and 1601_._18_._peg_._784 and 1601_._18_._peg_._785 and 1601_._18_._peg_._786 and 1601_._18_._peg_._787 and 1601_._18_._peg_._788 and 1601_._18_._peg_._789 and 1601_._18_._peg_._790 and 1601_._18_._peg_._791 and 1601_._18_._peg_._794 and 1601_._18_._peg_._795 and 1601_._18_._peg_._835

179. glycerol-3-phosphate dehydrogenase (menaquinone-8), EC 1.1.99.5
   Glycerol-3-phosphate + Menaquinone 8 -> Glycerone-phosphate + Menaquinol 8  (cytosol)
   Genes: 1601_._18_._peg_._1651

180. isohexadecanoyl-Diacylglycerol kinase, EC 2.7.1.107
   ATP + 1,2-Diisohexadecanoyl-sn-glycerol <-> ADP + 1,2-diisohexadecanoyl-sn-glycerol 3-phosphate  (cytosol)
   Genes: 1601_._18_._peg_._1432

181. isohexadecanoyl-phosphatidate cytidylyltransferase, EC 2.7.7.41
   CTP + 1,2-diisohexadecanoyl-sn-glycerol 3-phosphate <-> PPi + H+ + CDP-1,2-diisohexadecanoylglycerol  (cytosol)
   Genes: 1601_._18_._peg_._1368

182. isohexadecanoyl-CDPdiacylglycerol:sn-glycerol-3-phosphate 3-phosphatidyltransferase, EC 2.7.8.5
   Glycerol-3-phosphate + CDP-1,2-diisohexadecanoylglycerol <-> CMP + Diisohexadecanoylphosphatidylglycerophosphate  (cytosol)
   Genes: 1601_._18_._peg_._1704

183. palmitoyl-lipoteichoic acid synthesis (n=24), unlinked, D-alanine substituted
   24 ATP + 24 D-Alanine + Palmitoyllipoteichoic acid (n=24), linked, unsubstituted -> 24 PPi + 24 AMP + 48 H+ + Palmitoyllipoteichoic acid (n=24), linked, D-alanine substituted  (cytosol)
   Genes: 1601_._18_._peg_._1713

184. diacylglycerol kinase (n-C18:0), EC 2.7.1.107
   ATP + 1,2-Diacyl-sn-glycerol dioctadecanoyl <-> ADP + 1,2-dioctadecanoyl-sn-glycerol 3-phosphate  (cytosol)
   Genes: 1601_._18_._peg_._1432

185. CDP-diacylglycerol synthetase (n-C18:0), EC 2.7.7.41
   CTP + 1,2-dioctadecanoyl-sn-glycerol 3-phosphate <-> PPi + H+ + CDP-1,2-dioctadecanoylglycerol  (cytosol)
   Genes: 1601_._18_._peg_._1368

186. Phosphatidylglycerol synthase (n-C18:0), EC 2.7.8.5
   Glycerol-3-phosphate + CDP-1,2-dioctadecanoylglycerol <-> CMP + Phosphatidylglycerophosphate dioctadecanoyl  (cytosol)
   Genes: 1601_._18_._peg_._1704

187. phosphatidylglycerol phosphate phosphatase (n-C18:0), EC 3.1.3.27
   H2O + Phosphatidylglycerophosphate dioctadecanoyl -> Phosphate + H+ + Phosphatidylglycerol dioctadecanoyl  (cytosol)

188. stearoyl-cardiolipin synthase
   2 Phosphatidylglycerol dioctadecanoyl -> Glycerol + Stearoylcardiolipin (B. subtilis)  (cytosol)

189. Phosphatidylserine syntase (n-C18:0), EC 2.7.8.8
   L-Serine + CDP-1,2-dioctadecanoylglycerol -> CMP + 2 H+ + phosphatidylserine dioctadecanoyl  (cytosol)

190. Phosphatidylserine decarboxylase (n-C18:0), EC 4.1.1.65
   2 H+ + phosphatidylserine dioctadecanoyl -> CO2 + phosphatidylethanolamine dioctadecanoyl  (cytosol)

191. isohexadecanoyl-lipoteichoic acid synthesis (n=24), unlinked, D-alanine substituted
   24 ATP + 24 D-Alanine + Isohexadecanoyllipoteichoic acid (n=24), linked, unsubstituted -> 24 PPi + 24 AMP + 48 H+ + Isohexadecanoyllipoteichoic acid (n=24), linked, D-alanine substituted  (cytosol)
   Genes: 1601_._18_._peg_._1713

192. Maltodextrin glucosidase (dextrin)
   5 H2O + Dextrin -> 6 D-Glucose  (cytosol)
   Genes: 1601_._18_._peg_._661

193. UDPglucosamine 4-epimerase, EC 5.1.3.16
   UDP-glucosamine <-> UDP-galactosamine  (cytosol)
   Genes: 1601_._18_._peg_._1553 or 1601_._18_._peg_._969

194. Arbutin 6-phosphate glucohydrolase, EC 3.2.1.86
   H2O + Arbutin-6P <-> D-glucose-6-phosphate + Quinol  (cytosol)
   Genes: 1601_._18_._peg_._1455 or 1601_._18_._peg_._1456 or 1601_._18_._peg_._1540 or 1601_._18_._peg_._868

195. 6-phospho-beta-glucosidase
   H2O + Salicin-6P -> D-glucose-6-phosphate + Saligenin  (cytosol)
   Genes: 1601_._18_._peg_._1455 or 1601_._18_._peg_._1456 or 1601_._18_._peg_._1540 or 1601_._18_._peg_._868

196. ATP:erythritol 4-phosphotransferase, EC 2.7.1.27
   ATP + Phycite <-> ADP + D-Erythritol 4-phosphate  (cytosol)
   Genes: 1601_._18_._peg_._1647 or 1601_._18_._peg_._1652

197. 3-Oxooctodecanoyl-ACP:malonyl-[acyl-carrier-protein] C-acyltransferase (decarboxylating), EC 2.3.1.0
   hexadecanoyl-acp + Malonyl-acyl-carrierprotein- -> CO2 + ACP + 3-Oxooctodecanoyl-ACP  (cytosol)
   Genes: (1601_._18_._peg_._1680 or 1601_._18_._peg_._1735) and 1601_._18_._peg_._1684

198. rxn04132
   H2O + 5-Hydroxyisourate -> CO2 + H+ + (R)-Allantoin  (cytosol)

199. L-Lactate dehydrogenase (menaquinone), EC 1.1.2.3
   L-Lactate + Menaquinone 8 -> Pyruvate + Menaquinol 8  (cytosol)
   Genes: 1601_._18_._peg_._1333 or 1601_._18_._peg_._1481

200. ATP:viomycin O-phosphotransferase, EC 2.7.1.103
   ATP + Viomycin <-> ADP + H+ + O-Phosphoviomycin  (cytosol)
   Genes: 1601_._18_._peg_._1432

201. anteisopentadecanoyl-Diacylglycerol kinase, EC 2.7.1.107
   ATP + 1,2-Dianteisopentadecanoyl-sn-glycerol <-> ADP + 1,2-dianteisopentadecanoyl-sn-glycerol 3-phosphate  (cytosol)
   Genes: 1601_._18_._peg_._1432

202. anteisopentadecanoyl-phosphatidate cytidylyltransferase, EC 2.7.7.41
   CTP + 1,2-dianteisopentadecanoyl-sn-glycerol 3-phosphate <-> PPi + H+ + CDP-1,2-dianteisopentadecanoylglycerol  (cytosol)
   Genes: 1601_._18_._peg_._1368

203. anteisopentadecanoyl-CDPdiacylglycerol:sn-glycerol-3-phosphate 3-phosphatidyltransferase, EC 2.7.8.5
   Glycerol-3-phosphate + CDP-1,2-dianteisopentadecanoylglycerol <-> CMP + Dianteisopentadecanoylphosphatidylglycerophosphate  (cytosol)
   Genes: 1601_._18_._peg_._1704

204. anteisopentadecanoyl-lipoteichoic acid synthesis (n=24), unlinked, D-alanine substituted
   24 ATP + 24 D-Alanine + Anteisopentadecanoyllipoteichoic acid (n=24), linked, unsubstituted -> 24 PPi + 24 AMP + 47 H+ + Anteisopentadecanoyllipoteichoic acid (n=24), linked, D-alanine substituted  (cytosol)
   Genes: 1601_._18_._peg_._1713

205. ATP:protein-L-histidine N(pi)-phosphotransferase, EC 2.7.13.1
   ATP + Protein histidine <-> ADP + H+ + Protein N-pros-phosphohistidine  (cytosol)
   Genes: 1601_._18_._peg_._1316 or 1601_._18_._peg_._175 or 1601_._18_._peg_._2180

206. rxn06750, EC 2.4.99.8
   CMP-N-acetylneuraminate + GM2 <-> CMP + H+ + GD2  (cytosol)
   Genes: 1601_._18_._peg_._237

207. 4-methyl-trans-pent-2-enoyl-ACP:NAD+ oxidoreductase (A-specific), EC 1.3.1.0
   NADH + H+ + 4-methyl-trans-pent-2-enoyl-ACP -> NAD + 4-methyl-pentanoyl-ACP  (cytosol)
   Genes: 1601_._18_._peg_._1690

208. 4-methyl-pentanoyl-ACP:malonyl-[acyl-carrier-protein] C-acyltransferase (decarboxylating), EC 2.3.1.0
   Malonyl-acyl-carrierprotein- + 4-methyl-pentanoyl-ACP -> CO2 + ACP + 6-methyl-3-oxo-heptanoyl-ACP  (cytosol)
   Genes: (1601_._18_._peg_._1680 or 1601_._18_._peg_._1735) and 1601_._18_._peg_._1684

209. 12-methyl-trans-tridec-2-enoyl-ACP:NAD+ oxidoreductase (A-specific), EC 1.3.1.0
   NADH + H+ + 12-methyl-trans-tridec-2-enoyl-ACP -> NAD + 12-methyl-tridecanoyl-ACP  (cytosol)
   Genes: 1601_._18_._peg_._1690

210. 12-methyl-tridecanoyl-ACP:malonyl-[acyl-carrier-protein] C-acyltransferase (decarboxylating), EC 2.3.1.0
   Malonyl-acyl-carrierprotein- + 12-methyl-tridecanoyl-ACP -> CO2 + ACP + 14-methyl-3-oxo-pentadecanoyl-ACP  (cytosol)
   Genes: (1601_._18_._peg_._1680 or 1601_._18_._peg_._1735) and 1601_._18_._peg_._1684

211. [Protein]-L-serine epimerase, EC 5.1.1.16
   Protein serine <-> [Protein]-D-serine  (cytosol)
   Genes: 1601_._18_._peg_._1518

212. ADP:D-ribose-5-phosphate adenylyltransferase, EC 2.7.7.35
   ADP + ribose-5-phosphate <-> Phosphate + ADPribose  (cytosol)
   Genes: 1601_._18_._peg_._1275 or 1601_._18_._peg_._2223

213. CMP-N-acetylneuraminate:alpha-N-acetylneuraminyl-2,3-beta-D-galactoside alpha-2,8-N-acetylneuraminyltransferase, EC 2.4.99.8
   CMP-N-acetylneuraminate + alpha-N-Acetylneuraminyl-2,3-beta-D-galactosyl-R <-> CMP + H+ + alpha-N-Acetylneuraminyl-2,8-alpha-N-acetylneuraminyl-2,3-beta-D- galactosyl-R  (cytosol)
   Genes: 1601_._18_._peg_._237

214. Lysolecithin 2,3-acylmutase, EC 5.4.1.1
   3-Lysolecithin <-> 2-Lysolecithin  (cytosol)
   Genes: 1601_._18_._peg_._1990 or 1601_._18_._peg_._2045 or 1601_._18_._peg_._968

215. Dihydrolipoamide:NAD+ oxidoreductase, EC 1.8.1.4
   NAD + Dihydrolipoamide <-> NADH + H+ + Lipoamide  (cytosol)
   Genes: 1601_._18_._peg_._891

216. diacylglycerol kinase (n-C12:0), EC 2.7.1.107
   ATP + 1,2-Diacyl-sn-glycerol didodecanoyl <-> ADP + 1,2-didodecanoyl-sn-glycerol 3-phosphate  (cytosol)
   Genes: 1601_._18_._peg_._1432

217. CDP-diacylglycerol synthetase (n-C12:0), EC 2.7.7.41
   CTP + 1,2-didodecanoyl-sn-glycerol 3-phosphate <-> PPi + H+ + CDP-1,2-didodecanoylglycerol  (cytosol)
   Genes: 1601_._18_._peg_._1368

218. Phosphatidylglycerol synthase (n-C12:0), EC 2.7.8.5
   Glycerol-3-phosphate + CDP-1,2-didodecanoylglycerol <-> CMP + Phosphatidylglycerophosphate didodecanoyl  (cytosol)
   Genes: 1601_._18_._peg_._1704

219. 6-phospho-beta-D-glucosyl-(1->4)-D-glucose 6-phosphoglucohydrolase, EC 3.2.1.86
   H2O + cellobiose 6-phoshate -> D-Glucose + D-glucose-6-phosphate  (cytosol)
   Genes: (1601_._18_._peg_._1455 or 1601_._18_._peg_._1456 or 1601_._18_._peg_._1540 or 1601_._18_._peg_._868) or (1601_._18_._peg_._1455 or 1601_._18_._peg_._1456 or 1601_._18_._peg_._1540 or 1601_._18_._peg_._868)

220. 8-methyl-trans-non-2-enoyl-ACP:NAD+ oxidoreductase (A-specific), EC 1.3.1.0
   NADH + H+ + 8-methyl-trans-non-2-enoyl-ACP -> NAD + 8-methyl-nonanoyl-ACP  (cytosol)
   Genes: 1601_._18_._peg_._1690

221. 8-methyl-nonanoyl-ACP:malonyl-[acyl-carrier-protein] C-acyltransferase (decarboxylating), EC 2.3.1.0
   Malonyl-acyl-carrierprotein- + 8-methyl-nonanoyl-ACP -> CO2 + ACP + 10-methyl-3-oxo-undecanoyl-ACP  (cytosol)
   Genes: (1601_._18_._peg_._1680 or 1601_._18_._peg_._1735) and 1601_._18_._peg_._1684

222. Undecaprenyl-diphospho-N-acetylmuramoyl-(N-acetylglucosamine)-, EC 6.3.1.2
   ATP + NH3 + Undecaprenyl-diphospho-N-acetylmuramoyl--N-acetylglucosamine-L-ala-D-glu-meso-2-6-diaminopimeloyl-D-ala-D-ala -> ADP + Phosphate + H+ + Undecaprenyl-diphospho-N-acetylmuramoyl-(N-acetylglucosamine)-L-alanyl-D-glutaminyl-meso-2,6-diaminopimeloyl-D-alanyl-D-alanine  (cytosol)
   Genes: 1601_._18_._peg_._524

223. CDP-glycerol:poly(glycerophosphate) glycerophosphotransferase, EC 2.7.8.12
   45 CDPglycerol + N-Acetyl-beta-D-mannosaminyl-1,4-N-acetyl-D- glucosaminyldiphosphoundecaprenol <-> 45 CMP + 45 H+ + Prenol-45n teichoic acid  (cytosol)
   Genes: 1601_._18_._peg_._1600

224. D-alanine-poly(phosphoribitol) ligase, EC 6.1.1.13
   45 ATP + 45 D-Alanine + Prenol-45n teichoic acid -> 45 PPi + 45 AMP + 90 H+ + Prenol-45n teichoic acid-alanine substituted  (cytosol)
   Genes: 1601_._18_._peg_._1710 and 1601_._18_._peg_._1711 and 1601_._18_._peg_._1713

225. Poly(glycerol-phosphate) alpha-glucosyltransferase, EC 2.4.1.52
   45 UDP-glucose + Prenol-45n teichoic acid -> 45 UDP + Prenol-45n teichoic acid-glucose substituted  (cytosol)

226. adenylate kinase (Inorganic triphosphate)
   AMP + Triphosphate <-> ADP + PPi  (cytosol)
   Genes: 1601_._18_._peg_._769

227. rxn04133
   H2O + 5-Hydroxyisourate -> CO2 + H+ + Allantoin  (cytosol)

228. hydrogen peroxide reductase (thioredoxin), EC 1.11.1.-
   H2O2 + trdrd -> 2 H2O + trdox  (cytosol)
   Genes: Thioredoxin or Thioredoxin

229. trans-Octodec-2-enoyl-ACP:NAD+ oxidoreductase (A-specific), EC 1.3.1.0
   NADH + H+ + trans-Octodec-2-enoyl-ACP -> NAD + Octodecanoyl-ACP  (cytosol)
   Genes: 1601_._18_._peg_._1690

230. isotetradecanoyl-Diacylglycerol kinase, EC 2.7.1.107
   ATP + 1,2-Diisotetradecanoyl-sn-glycerol <-> ADP + 1,2-diisotetradecanoyl-sn-glycerol 3-phosphate  (cytosol)
   Genes: 1601_._18_._peg_._1432

231. isotetradecanoyl-phosphatidate cytidylyltransferase, EC 2.7.7.41
   CTP + 1,2-diisotetradecanoyl-sn-glycerol 3-phosphate <-> PPi + H+ + CDP-1,2-diisotetradecanoylglycerol  (cytosol)
   Genes: 1601_._18_._peg_._1368

232. isotetradecanoyl-CDPdiacylglycerol:sn-glycerol-3-phosphate 3-phosphatidyltransferase, EC 2.7.8.5
   Glycerol-3-phosphate + CDP-1,2-diisotetradecanoylglycerol <-> CMP + Diisotetradecanoylphosphatidylglycerophosphate  (cytosol)
   Genes: 1601_._18_._peg_._1704

233. rxn06759, EC 2.4.99.8
   CMP-N-acetylneuraminate + GM1 <-> CMP + H+ + GD1b  (cytosol)
   Genes: 1601_._18_._peg_._237

234. diacylglycerol kinase (n-C14:0), EC 2.7.1.107
   ATP + 1,2-Diacyl-sn-glycerol ditetradecanoyl <-> ADP + 1,2-ditetradecanoyl-sn-glycerol 3-phosphate  (cytosol)
   Genes: 1601_._18_._peg_._1432

235. CDP-diacylglycerol synthetase (n-C14:0), EC 2.7.7.41
   CTP + 1,2-ditetradecanoyl-sn-glycerol 3-phosphate <-> PPi + H+ + CDP-1,2-ditetradecanoylglycerol  (cytosol)
   Genes: 1601_._18_._peg_._1368

236. Phosphatidylglycerol synthase (n-C14:0), EC 2.7.8.5
   Glycerol-3-phosphate + CDP-1,2-ditetradecanoylglycerol <-> CMP + Phosphatidylglycerophosphate ditetradecanoyl  (cytosol)
   Genes: 1601_._18_._peg_._1704

237. 2-dehydropantoate formaldehyde-lyase (3-methyl-2-oxobutanoate-forming), EC 2.1.2.11, 4.1.2.12
   2-Dehydropantoate <-> Formaldehyde + 3-Methyl-2-oxobutanoate  (cytosol)
   Genes: 1601_._18_._peg_._830

238. formaldehyde:NAD+ oxidoreductase (mycothiol-formylating), EC 1.2.1.-, 1.2.1.66
   NAD + Formaldehyde + Mycothiol <-> NADH + H+ + S-Formylmycothiol  (cytosol)
   Genes: 1601_._18_._peg_._249

239. diacylglycerol kinase (n-C16:1), EC 2.7.1.107
   ATP + 1,2-Diacyl-sn-glycerol dihexadec-9-enoyl <-> ADP + 1,2-dihexadec-9-enoyl-sn-glycerol 3-phosphate  (cytosol)
   Genes: 1601_._18_._peg_._1432

240. CDP-diacylglycerol synthetase (n-C16:1), EC 2.7.7.41
   CTP + 1,2-dihexadec-9-enoyl-sn-glycerol 3-phosphate <-> PPi + H+ + CDP-1,2-dihexadec-9-enoylglycerol  (cytosol)
   Genes: 1601_._18_._peg_._1368

241. Phosphatidylglycerol synthase (n-C16:1), EC 2.7.8.5
   Glycerol-3-phosphate + CDP-1,2-dihexadec-9-enoylglycerol <-> CMP + Phosphatidylglycerophosphate dihexadec-9-enoyl  (cytosol)
   Genes: 1601_._18_._peg_._1704

242. 2-octaprenyl-6-methoxyphenol hydroxylase
   O2 + 2-Octaprenyl-6-methoxyphenol -> H2O + 2-Octaprenyl-6-methoxy-1,4-benzoquinone  (cytosol)

243. TECA4S
   H2O + 30 UDP-glucose + 30 UDP-N-acetyl-D-galactosamine -> 30 UDP + 30 H+ + 30 UMP + tcam  (cytosol)

244. stearoyl-UDP-glucosyltransferase (monoglucosyl)
   UDP-glucose + 1,2-Diacyl-sn-glycerol dioctadecanoyl -> UDP + Monoglucosyl-1,2 distearoylglycerol  (cytosol)

245. stearoyl-UDP-glucosyltransferase (diglucosyl)
   UDP-glucose + Monoglucosyl-1,2 distearoylglycerol -> UDP + Diglucosyl-1,2 distearoylglycerol  (cytosol)

246. stearoyl-lipoteichoic acid synthesis (n=24), linked, unsubstituted, EC 2.7.8.12
   24 CDPglycerol + Diglucosyl-1,2 distearoylglycerol -> 24 CMP + 24 H+ + Stearoyllipoteichoic acid (n=24), linked, unsubstituted  (cytosol)

247. stearoyl-lipoteichoic acid synthesis (n=24), unlinked, D-alanine substituted
   24 ATP + 24 D-Alanine + Stearoyllipoteichoic acid (n=24), linked, unsubstituted -> 24 PPi + 24 AMP + 48 H+ + Stearoyllipoteichoic acid (n=24), linked, D-alanine substituted  (cytosol)
   Genes: 1601_._18_._peg_._1713

248. stearoyl-lipoteichoic acid synthesis (n=24), linked, N-acetylglucosamine substituted, EC 2.7.8.-
   24 UDP-N-acetylglucosamine + Stearoyllipoteichoic acid (n=24), linked, unsubstituted -> 24 UDP + Stearoyllipoteichoic acid (n=24), linked, N-acetyl-D-glucosamine  (cytosol)

249. stearoyl-lipoteichoic acid synthesis (n=24), linked, glucose substituted, EC 2.4.1.52
   24 UDP-glucose + Stearoyllipoteichoic acid (n=24), linked, unsubstituted -> 24 UDP + Stearoyllipoteichoic acid (n=24), linked, glucose substituted  (cytosol)

250. isoheptadecanoyl-UDP-glucosyltransferase (monoglucosyl)
   UDP-glucose + 1,2-Diisoheptadecanoyl-sn-glycerol -> UDP + Monoglucosyl-1,2 diisoheptadecanoylglycerol  (cytosol)

251. isoheptadecanoyl-UDP-glucosyltransferase (diglucosyl)
   UDP-glucose + Monoglucosyl-1,2 diisoheptadecanoylglycerol -> UDP + Diglucosyl-1,2 diisoheptadecanoylglycerol  (cytosol)

252. isoheptadecanoyl-lipoteichoic acid synthesis (n=24), linked, unsubstituted, EC 2.7.8.12
   24 CDPglycerol + Diglucosyl-1,2 diisoheptadecanoylglycerol -> 24 CMP + 24 H+ + Isoheptadecanoyllipoteichoic acid (n=24), linked, unsubstituted  (cytosol)

253. isoheptadecanoyl-lipoteichoic acid synthesis (n=24), unlinked, D-alanine substituted
   24 ATP + 24 D-Alanine + Isoheptadecanoyllipoteichoic acid (n=24), linked, unsubstituted -> 24 PPi + 24 AMP + 48 H+ + Isoheptadecanoyllipoteichoic acid (n=24), linked, D-alanine substituted  (cytosol)
   Genes: 1601_._18_._peg_._1713

254. isoheptadecanoyl-lipoteichoic acid synthesis (n=24), linked, N-acetylglucosamine substituted, EC 2.7.8.-
   24 UDP-N-acetylglucosamine + Isoheptadecanoyllipoteichoic acid (n=24), linked, unsubstituted -> 24 UDP + Isoheptadecanoyllipoteichoic acid (n=24), linked, N-acetyl-D-glucosamine  (cytosol)

255. isoheptadecanoyl-lipoteichoic acid synthesis (n=24), linked, glucose substituted, EC 2.4.1.52
   24 UDP-glucose + Isoheptadecanoyllipoteichoic acid (n=24), linked, unsubstituted -> 24 UDP + Isoheptadecanoyllipoteichoic acid (n=24), linked, glucose substituted  (cytosol)

256. trans-hexaprenyltranstransferase, EC 2.5.1.-, 2.5.1.30
   Isopentenyldiphosphate + all-trans-Hexaprenyl diphosphate -> PPi + H+ + all-trans-Heptaprenyl diphosphate  (cytosol)

257. rxn12008, EC 2.5.1.-
   Isopentenyldiphosphate + all-trans-Heptaprenyl diphosphate -> PPi + H+ + Farnesylfarnesylgeraniol  (cytosol)

258. Adenosine 3',5'-bisphosphate 3'-phosphohydrolase, EC 3.1.3.7
   H2O + Adenosine 3-5-bisphosphate -> Phosphate + AMP  (cytosol)

259. 2-octaprenylphenol hydroxylase
   O2 + 2 2-Octaprenylphenol -> 2 2-Octaprenyl-6-hydroxyphenol  (cytosol)

260. Lysophospholipase L2 (2-acylglycerophosphotidate, n-C18:0), EC 3.1.1.5
   2 H+ + Glycerol-3-phosphate + ocdca -> H2O + 2-octadecanoyl-sn-glycerol 3-phosphate  (cytosol)

261. Phospholipase A1 (phosphatidate, n-C18:0) (periplasm), EC 3.1.1.32
   H+ + ocdca + 2-octadecanoyl-sn-glycerol 3-phosphate -> H2O + 1,2-dioctadecanoyl-sn-glycerol 3-phosphate  (cytosol)

262. S-adenosylmethione:2-demthylmenaquinone methyltransferase (menaquinone 7)
   S-Adenosyl-homocysteine + H+ + Menaquinone 7 -> S-Adenosyl-L-methionine + 2dmmq7  (cytosol)

263. 1,4-dihydroxy-2-naphthoate octaprenyltransferase
   NADH + CO2 + PPi + H+ + 2dmmq7 -> NAD + 1-4-Dihydroxy-2-naphthoate + all-trans-Heptaprenyl diphosphate  (cytosol)

264. anteisoheptadecanoyl-UDP-glucosyltransferase (monoglucosyl)
   UDP-glucose + 1,2-Dianteisoheptadecanoyl-sn-glycerol -> UDP + Monoglucosyl-1,2 dianteisoheptadecanoylglycerol  (cytosol)

265. anteisoheptadecanoyl-UDP-glucosyltransferase (diglucosyl)
   UDP-glucose + Monoglucosyl-1,2 dianteisoheptadecanoylglycerol -> UDP + Diglucosyl-1,2 dianteisoheptadecanoylglycerol  (cytosol)

266. anteisoheptadecanoyl-lipoteichoic acid synthesis (n=24), linked, unsubstituted, EC 2.7.8.12
   24 CDPglycerol + Diglucosyl-1,2 dianteisoheptadecanoylglycerol -> 24 CMP + 24 H+ + Anteisoheptadecanoyllipoteichoic acid (n=24), linked, unsubstituted  (cytosol)

267. anteisoheptadecanoyl-lipoteichoic acid synthesis (n=24), unlinked, D-alanine substituted
   24 ATP + 24 D-Alanine + Anteisoheptadecanoyllipoteichoic acid (n=24), linked, unsubstituted -> 24 PPi + 24 AMP + 48 H+ + Anteisoheptadecanoyllipoteichoic acid (n=24), linked, D-alanine substituted  (cytosol)
   Genes: 1601_._18_._peg_._1713

268. anteisoheptadecanoyl-lipoteichoic acid synthesis (n=24), linked, N-acetylglucosamine substituted, EC 2.7.8.-
   24 UDP-N-acetylglucosamine + Anteisoheptadecanoyllipoteichoic acid (n=24), linked, unsubstituted -> 24 UDP + Anteisoheptadecanoyllipoteichoic acid (n=24), linked, N-acetyl-D-glucosamine  (cytosol)

269. anteisoheptadecanoyl-lipoteichoic acid synthesis (n=24), linked, glucose substituted, EC 2.4.1.52
   24 UDP-glucose + Anteisoheptadecanoyllipoteichoic acid (n=24), linked, unsubstituted -> 24 UDP + Anteisoheptadecanoyllipoteichoic acid (n=24), linked, glucose substituted  (cytosol)

270. biotin-carboxyl-carrier-protein:carbon-dioxide ligase (ADP-forming), EC 6.3.4.14
   ATP + H2CO3 + Holo-[carboxylase] <-> ADP + Phosphate + H+ + Carboxybiotin-carboxyl-carrier protein  (cytosol)
   Genes: 1601_._18_._peg_._1685 and 1601_._18_._peg_._1687 and 1601_._18_._peg_._560

271. Acetyl-CoA:carbon-dioxide ligase (ADP-forming), EC 6.4.1.2
   Acetyl-CoA + Carboxybiotin-carboxyl-carrier protein -> Malonyl-CoA + Holo-[carboxylase]  (cytosol)
   Genes: 1601_._18_._peg_._1688 and 1601_._18_._peg_._1689

272. glycogen synthase (ADPGlc), EC 2.4.1.21
   ADPglucose + glycogen(n-1) <-> ADP + Glycogen  (cytosol)
   Genes: 1601_._18_._peg_._2051

273. 1,4-alpha-glucan-branching enzyme
   Phosphate + Glycogen <-> Glucose-1-phosphate + glycogen(n-1)  (cytosol)
   Genes: 1601_._18_._peg_._2052